One subsystem of 1852362.3 (emmamglass/ProbioticsAndWomensHealth), a genome-scale metabolic model of Bacteroides ihuae: 8 reactions and 16 genes.
The model file names no subsystems; reactions are grouped by the subsystem or pathway that their identifiers have in BiGG, VMH, KEGG or MetaCyc, so a group may be only a fragment of its pathway.
Identifiers like bcac:CGC64_02630 are KEGG genes, often of other species, which seem to stand in for this genome's matching genes.

1. Caffeoyl-CoA O-methyltransferase, EC 2.1.1.104
   Caffeoyl-CoA + S-Adenosyl-L-methionine <=> Feruloyl-CoA + S-Adenosyl-homocysteine + H+  (cytosol)
   Genes: bcac:CGC64_02630

2. Phenylalanine Transaminase, EC 2.6.1.1, 2.6.1.5, 2.6.1.57
   L-Glutamate + Phenylpyruvate <=> 2-Oxoglutarate + L-Phenylalanine  (cytosol)
   Genes: bis:DXK01_019980 or mdv:C5Q96_00430 or bfr:BF0595 or tta:Theth_1270 or bcae:A4V03_11410

3. trans-Cinnamate,NADH:oxygen oxidoreductase (2,3-hydroxylating), EC 1.14.12.19
   (E)-Cinnamate + NADH + O2 + H+ => cis-3-(3-Carboxyethenyl)-3,5-cyclohexadiene-1,2-diol + NAD  (cytosol)
   Genes: tro:trd_A0838

4. 3-phenylpropanoate,NADH:oxygen oxidoreductase (2,3-hydroxylating), EC 1.14.12.19
   Phenylpropanoate + NADH + O2 + H+ => cis-3-(3-carboxyethyl)-3,5-cyclohexadiene-1,2-diol + NAD  (cytosol)
   Genes: tro:trd_A0838

5. 2-phenylacetamide amidohydrolase, EC 3.5.1.4
   2-Phenylacetamide + H2O + H+ <=> NH3 + PACT  (cytosol)
   Genes: vei:Veis_0353 or lagg:B0E33_10030

6. Phenylacetate-Coa Ligase, EC 6.2.1.30
   PACT + ATP + CoA => Phenylacetyl-CoA + PPi + AMP + 2 H+  (cytosol)
   Genes: dwd:DSCW_47150 or dba:Dbac_1405 or dalk:DSCA_28400 or bvu:BVU_1033 or bis:DXK01_017485

7. Phenylacetyl-Coa:Oxygen Oxidoreductase (1,2-Epoxidizing), EC 1.14.13.149
   NADPH + O2 + H+ + Phenylacetyl-CoA => 2-(1,2-Epoxy-1,2-dihydrophenyl)acetyl-CoA + H2O + NADP  (cytosol)
   Genes: gcr:GcLGCM259_2173

8. R09840, EC 3.1.2.-
   H2O + Phenylacetyl-CoA => 2-phenylacetate + CoA + H+  (cytosol)
   Genes: tab:CIG75_04880

Genes: dwd:DSCW_47150, dba:Dbac_1405, dalk:DSCA_28400, bvu:BVU_1033, bis:DXK01_017485, bcac:CGC64_02630, gcr:GcLGCM259_2173, bis:DXK01_019980, mdv:C5Q96_00430, bfr:BF0595, tta:Theth_1270, bcae:A4V03_11410, tab:CIG75_04880, tro:trd_A0838, vei:Veis_0353, lagg:B0E33_10030

Subsystem: Phenylalanine metabolism